Reactions with no subsystem in Saccharomyces cerevisiae S288C (part 104 of 128)
Subsystem of modelSCE_Humantransferin (edkerk/pcSecYeastSpecies), a genome-scale metabolic model of Saccharomyces cerevisiae S288C. It holds 21260 reactions and 874 genes.

- 2030 H2O + 1015 ATP + 1015 GTP + 46 Ala-tRNA(Ala) + 9 Arg-tRNA(Arg) + 22 Asn-tRNA(Asn) + 34 Asp-tRNA(Asp) + 6 Cys-tRNA(Cys) + 19 Gln-tRNA(Gln) + 25 Glu-tRNA(Glu) + 39 Gly-tRNA(Gly) + 4 His-tRNA(His) + 33 Ile-tRNA(Ile) + 41 Leu-tRNA(Leu) + 43 Lys-tRNA(Lys) + 7 Met-tRNA(Met) + 29 Phe-tRNA(Phe) + 24 Pro-tRNA(Pro) + 35 Ser-tRNA(Ser) + 33 Thr-tRNA(Thr) + 6 Trp-tRNA(Trp) + 17 Tyr-tRNA(Tyr) + 35 Val-tRNA(Val) -> 2030 H+ + 2030 phosphate + 1015 ADP + 1015 GDP + 46 tRNA(Ala) + 9 tRNA(Arg) + 22 tRNA(Asn) + 34 tRNA(Asp) + 6 tRNA(Cys) + 19 tRNA(Gln) + 25 tRNA(Glu) + 39 tRNA(Gly) + 4 tRNA(His) + 33 tRNA(Ile) + 41 tRNA(Leu) + 43 tRNA(Lys) + 7 tRNA(Met) + 29 tRNA(Phe) + 24 tRNA(Pro) + 35 tRNA(Ser) + 33 tRNA(Thr) + 6 tRNA(Trp) + 17 tRNA(Tyr) + 35 tRNA(Val) + YMR170C_peptide in the cytoplasm. r_YMR170C_peptide_translation, no gene assigned.
- 4142 H2O + 2071 ATP + 2071 GTP + 74 Ala-tRNA(Ala) + 42 Arg-tRNA(Arg) + 53 Asn-tRNA(Asn) + 54 Asp-tRNA(Asp) + 17 Cys-tRNA(Cys) + 35 Gln-tRNA(Gln) + 55 Glu-tRNA(Glu) + 62 Gly-tRNA(Gly) + 34 His-tRNA(His) + 68 Ile-tRNA(Ile) + 116 Leu-tRNA(Leu) + 63 Lys-tRNA(Lys) + 28 Met-tRNA(Met) + 35 Phe-tRNA(Phe) + 57 Pro-tRNA(Pro) + 86 Ser-tRNA(Ser) + 61 Thr-tRNA(Thr) + 5 Trp-tRNA(Trp) + 34 Tyr-tRNA(Tyr) + 56 Val-tRNA(Val) -> 4142 H+ + 4142 phosphate + 2071 ADP + 2071 GDP + 74 tRNA(Ala) + 42 tRNA(Arg) + 53 tRNA(Asn) + 54 tRNA(Asp) + 17 tRNA(Cys) + 35 tRNA(Gln) + 55 tRNA(Glu) + 62 tRNA(Gly) + 34 tRNA(His) + 68 tRNA(Ile) + 116 tRNA(Leu) + 63 tRNA(Lys) + 28 tRNA(Met) + 35 tRNA(Phe) + 57 tRNA(Pro) + 86 tRNA(Ser) + 61 tRNA(Thr) + 5 tRNA(Trp) + 34 tRNA(Tyr) + 56 tRNA(Val) + YMR189W_peptide in the cytoplasm. r_YMR189W_peptide_translation, no gene assigned.
- 894 H2O + 447 ATP + 447 GTP + 17 Ala-tRNA(Ala) + 4 Arg-tRNA(Arg) + 10 Asn-tRNA(Asn) + 10 Asp-tRNA(Asp) + 2 Cys-tRNA(Cys) + 6 Gln-tRNA(Gln) + 11 Glu-tRNA(Glu) + 19 Gly-tRNA(Gly) + 8 His-tRNA(His) + 11 Ile-tRNA(Ile) + 27 Leu-tRNA(Leu) + 10 Lys-tRNA(Lys) + 10 Met-tRNA(Met) + 13 Phe-tRNA(Phe) + 8 Pro-tRNA(Pro) + 10 Ser-tRNA(Ser) + 18 Thr-tRNA(Thr) + 3 Trp-tRNA(Trp) + 14 Tyr-tRNA(Tyr) + 12 Val-tRNA(Val) -> 894 H+ + 894 phosphate + 447 ADP + 447 GDP + 17 tRNA(Ala) + 4 tRNA(Arg) + 10 tRNA(Asn) + 10 tRNA(Asp) + 2 tRNA(Cys) + 6 tRNA(Gln) + 11 tRNA(Glu) + 19 tRNA(Gly) + 8 tRNA(His) + 11 tRNA(Ile) + 27 tRNA(Leu) + 10 tRNA(Lys) + 10 tRNA(Met) + 13 tRNA(Phe) + 8 tRNA(Pro) + 10 tRNA(Ser) + 18 tRNA(Thr) + 3 tRNA(Trp) + 14 tRNA(Tyr) + 12 tRNA(Val) + YMR202W_peptide in the cytoplasm. r_YMR202W_peptide_translation, no gene assigned.
- 3842 H2O + 1921 ATP + 1921 GTP + 99 Ala-tRNA(Ala) + 52 Arg-tRNA(Arg) + 43 Asn-tRNA(Asn) + 50 Asp-tRNA(Asp) + 11 Cys-tRNA(Cys) + 27 Gln-tRNA(Gln) + 60 Glu-tRNA(Glu) + 70 Gly-tRNA(Gly) + 19 His-tRNA(His) + 56 Ile-tRNA(Ile) + 77 Leu-tRNA(Leu) + 50 Lys-tRNA(Lys) + 25 Met-tRNA(Met) + 26 Phe-tRNA(Phe) + 42 Pro-tRNA(Pro) + 77 Ser-tRNA(Ser) + 64 Thr-tRNA(Thr) + 10 Trp-tRNA(Trp) + 34 Tyr-tRNA(Tyr) + 68 Val-tRNA(Val) -> 3842 H+ + 3842 phosphate + 1921 ADP + 1921 GDP + 99 tRNA(Ala) + 52 tRNA(Arg) + 43 tRNA(Asn) + 50 tRNA(Asp) + 11 tRNA(Cys) + 27 tRNA(Gln) + 60 tRNA(Glu) + 70 tRNA(Gly) + 19 tRNA(His) + 56 tRNA(Ile) + 77 tRNA(Leu) + 50 tRNA(Lys) + 25 tRNA(Met) + 26 tRNA(Phe) + 42 tRNA(Pro) + 77 tRNA(Ser) + 64 tRNA(Thr) + 10 tRNA(Trp) + 34 tRNA(Tyr) + 68 tRNA(Val) + YMR205C_peptide in the cytoplasm. r_YMR205C_peptide_translation, no gene assigned.
- 8498 H2O + 4249 ATP + 4249 GTP + 109 Ala-tRNA(Ala) + 119 Arg-tRNA(Arg) + 117 Asn-tRNA(Asn) + 118 Asp-tRNA(Asp) + 21 Cys-tRNA(Cys) + 74 Gln-tRNA(Gln) + 149 Glu-tRNA(Glu) + 125 Gly-tRNA(Gly) + 43 His-tRNA(His) + 178 Ile-tRNA(Ile) + 209 Leu-tRNA(Leu) + 155 Lys-tRNA(Lys) + 45 Met-tRNA(Met) + 85 Phe-tRNA(Phe) + 92 Pro-tRNA(Pro) + 159 Ser-tRNA(Ser) + 94 Thr-tRNA(Thr) + 25 Trp-tRNA(Trp) + 81 Tyr-tRNA(Tyr) + 126 Val-tRNA(Val) -> 8498 H+ + 8498 phosphate + 4249 ADP + 4249 GDP + 109 tRNA(Ala) + 119 tRNA(Arg) + 117 tRNA(Asn) + 118 tRNA(Asp) + 21 tRNA(Cys) + 74 tRNA(Gln) + 149 tRNA(Glu) + 125 tRNA(Gly) + 43 tRNA(His) + 178 tRNA(Ile) + 209 tRNA(Leu) + 155 tRNA(Lys) + 45 tRNA(Met) + 85 tRNA(Phe) + 92 tRNA(Pro) + 159 tRNA(Ser) + 94 tRNA(Thr) + 25 tRNA(Trp) + 81 tRNA(Tyr) + 126 tRNA(Val) + YMR207C_peptide in the cytoplasm. r_YMR207C_peptide_translation, no gene assigned.
- 1778 H2O + 889 ATP + 889 GTP + 31 Ala-tRNA(Ala) + 9 Arg-tRNA(Arg) + 24 Asn-tRNA(Asn) + 27 Asp-tRNA(Asp) + 9 Cys-tRNA(Cys) + 15 Gln-tRNA(Gln) + 24 Glu-tRNA(Glu) + 30 Gly-tRNA(Gly) + 10 His-tRNA(His) + 30 Ile-tRNA(Ile) + 61 Leu-tRNA(Leu) + 30 Lys-tRNA(Lys) + 8 Met-tRNA(Met) + 21 Phe-tRNA(Phe) + 17 Pro-tRNA(Pro) + 38 Ser-tRNA(Ser) + 29 Thr-tRNA(Thr) + 3 Trp-tRNA(Trp) + 9 Tyr-tRNA(Tyr) + 19 Val-tRNA(Val) -> 1778 H+ + 1778 phosphate + 889 ADP + 889 GDP + 31 tRNA(Ala) + 9 tRNA(Arg) + 24 tRNA(Asn) + 27 tRNA(Asp) + 9 tRNA(Cys) + 15 tRNA(Gln) + 24 tRNA(Glu) + 30 tRNA(Gly) + 10 tRNA(His) + 30 tRNA(Ile) + 61 tRNA(Leu) + 30 tRNA(Lys) + 8 tRNA(Met) + 21 tRNA(Phe) + 17 tRNA(Pro) + 38 tRNA(Ser) + 29 tRNA(Thr) + 3 tRNA(Trp) + 9 tRNA(Tyr) + 19 tRNA(Val) + YMR208W_peptide in the cytoplasm. r_YMR208W_peptide_translation, no gene assigned.
- 1802 H2O + 901 ATP + 901 GTP + 21 Ala-tRNA(Ala) + 29 Arg-tRNA(Arg) + 28 Asn-tRNA(Asn) + 27 Asp-tRNA(Asp) + 7 Cys-tRNA(Cys) + 8 Gln-tRNA(Gln) + 27 Glu-tRNA(Glu) + 30 Gly-tRNA(Gly) + 12 His-tRNA(His) + 29 Ile-tRNA(Ile) + 39 Leu-tRNA(Leu) + 30 Lys-tRNA(Lys) + 10 Met-tRNA(Met) + 22 Phe-tRNA(Phe) + 28 Pro-tRNA(Pro) + 25 Ser-tRNA(Ser) + 28 Thr-tRNA(Thr) + 3 Trp-tRNA(Trp) + 25 Tyr-tRNA(Tyr) + 22 Val-tRNA(Val) -> 1802 H+ + 1802 phosphate + 901 ADP + 901 GDP + 21 tRNA(Ala) + 29 tRNA(Arg) + 28 tRNA(Asn) + 27 tRNA(Asp) + 7 tRNA(Cys) + 8 tRNA(Gln) + 27 tRNA(Glu) + 30 tRNA(Gly) + 12 tRNA(His) + 29 tRNA(Ile) + 39 tRNA(Leu) + 30 tRNA(Lys) + 10 tRNA(Met) + 22 tRNA(Phe) + 28 tRNA(Pro) + 25 tRNA(Ser) + 28 tRNA(Thr) + 3 tRNA(Trp) + 25 tRNA(Tyr) + 22 tRNA(Val) + YMR210W_peptide in the cytoplasm. r_YMR210W_peptide_translation, no gene assigned.
- 2106 H2O + 1053 ATP + 1053 GTP + 32 Ala-tRNA(Ala) + 20 Arg-tRNA(Arg) + 21 Asn-tRNA(Asn) + 29 Asp-tRNA(Asp) + 5 Cys-tRNA(Cys) + 16 Gln-tRNA(Gln) + 38 Glu-tRNA(Glu) + 43 Gly-tRNA(Gly) + 17 His-tRNA(His) + 42 Ile-tRNA(Ile) + 46 Leu-tRNA(Leu) + 38 Lys-tRNA(Lys) + 13 Met-tRNA(Met) + 21 Phe-tRNA(Phe) + 24 Pro-tRNA(Pro) + 26 Ser-tRNA(Ser) + 32 Thr-tRNA(Thr) + 7 Trp-tRNA(Trp) + 14 Tyr-tRNA(Tyr) + 42 Val-tRNA(Val) -> 2106 H+ + 2106 phosphate + 1053 ADP + 1053 GDP + 32 tRNA(Ala) + 20 tRNA(Arg) + 21 tRNA(Asn) + 29 tRNA(Asp) + 5 tRNA(Cys) + 16 tRNA(Gln) + 38 tRNA(Glu) + 43 tRNA(Gly) + 17 tRNA(His) + 42 tRNA(Ile) + 46 tRNA(Leu) + 38 tRNA(Lys) + 13 tRNA(Met) + 21 tRNA(Phe) + 24 tRNA(Pro) + 26 tRNA(Ser) + 32 tRNA(Thr) + 7 tRNA(Trp) + 14 tRNA(Tyr) + 42 tRNA(Val) + YMR217W_peptide in the cytoplasm. r_YMR217W_peptide_translation, no gene assigned.
- 1810 H2O + 905 ATP + 905 GTP + 33 Ala-tRNA(Ala) + 22 Arg-tRNA(Arg) + 17 Asn-tRNA(Asn) + 36 Asp-tRNA(Asp) + 6 Cys-tRNA(Cys) + 15 Gln-tRNA(Gln) + 25 Glu-tRNA(Glu) + 30 Gly-tRNA(Gly) + 15 His-tRNA(His) + 25 Ile-tRNA(Ile) + 38 Leu-tRNA(Leu) + 31 Lys-tRNA(Lys) + 7 Met-tRNA(Met) + 19 Phe-tRNA(Phe) + 17 Pro-tRNA(Pro) + 38 Ser-tRNA(Ser) + 23 Thr-tRNA(Thr) + 6 Trp-tRNA(Trp) + 17 Tyr-tRNA(Tyr) + 32 Val-tRNA(Val) -> 1810 H+ + 1810 phosphate + 905 ADP + 905 GDP + 33 tRNA(Ala) + 22 tRNA(Arg) + 17 tRNA(Asn) + 36 tRNA(Asp) + 6 tRNA(Cys) + 15 tRNA(Gln) + 25 tRNA(Glu) + 30 tRNA(Gly) + 15 tRNA(His) + 25 tRNA(Ile) + 38 tRNA(Leu) + 31 tRNA(Lys) + 7 tRNA(Met) + 19 tRNA(Phe) + 17 tRNA(Pro) + 38 tRNA(Ser) + 23 tRNA(Thr) + 6 tRNA(Trp) + 17 tRNA(Tyr) + 32 tRNA(Val) + YMR220W_peptide in the cytoplasm. r_YMR220W_peptide_translation, no gene assigned.
- 1074 H2O + 537 ATP + 537 GTP + 31 Ala-tRNA(Ala) + 12 Arg-tRNA(Arg) + 14 Asn-tRNA(Asn) + 17 Asp-tRNA(Asp) + Cys-tRNA(Cys) + 12 Gln-tRNA(Gln) + 16 Glu-tRNA(Glu) + 16 Gly-tRNA(Gly) + 3 His-tRNA(His) + 25 Ile-tRNA(Ile) + 24 Leu-tRNA(Leu) + 20 Lys-tRNA(Lys) + 4 Met-tRNA(Met) + 10 Phe-tRNA(Phe) + 9 Pro-tRNA(Pro) + 12 Ser-tRNA(Ser) + 19 Thr-tRNA(Thr) + 6 Tyr-tRNA(Tyr) + 17 Val-tRNA(Val) -> 1074 H+ + 1074 phosphate + 537 ADP + 537 GDP + 31 tRNA(Ala) + 12 tRNA(Arg) + 14 tRNA(Asn) + 17 tRNA(Asp) + tRNA(Cys) + 12 tRNA(Gln) + 16 tRNA(Glu) + 16 tRNA(Gly) + 3 tRNA(His) + 25 tRNA(Ile) + 24 tRNA(Leu) + 20 tRNA(Lys) + 4 tRNA(Met) + 10 tRNA(Phe) + 9 tRNA(Pro) + 12 tRNA(Ser) + 19 tRNA(Thr) + 6 tRNA(Tyr) + 17 tRNA(Val) + YMR226C_peptide in the cytoplasm. r_YMR226C_peptide_translation, no gene assigned.
- 1262 H2O + 631 ATP + 631 GTP + 23 Ala-tRNA(Ala) + 14 Arg-tRNA(Arg) + 18 Asn-tRNA(Asn) + 5 Asp-tRNA(Asp) + 3 Cys-tRNA(Cys) + 9 Gln-tRNA(Gln) + 16 Glu-tRNA(Glu) + 36 Gly-tRNA(Gly) + 3 His-tRNA(His) + 19 Ile-tRNA(Ile) + 24 Leu-tRNA(Leu) + 25 Lys-tRNA(Lys) + 10 Met-tRNA(Met) + 14 Phe-tRNA(Phe) + 11 Pro-tRNA(Pro) + 21 Ser-tRNA(Ser) + 24 Thr-tRNA(Thr) + 7 Trp-tRNA(Trp) + 8 Tyr-tRNA(Tyr) + 25 Val-tRNA(Val) -> 1262 H+ + 1262 phosphate + 631 ADP + 631 GDP + 23 tRNA(Ala) + 14 tRNA(Arg) + 18 tRNA(Asn) + 5 tRNA(Asp) + 3 tRNA(Cys) + 9 tRNA(Gln) + 16 tRNA(Glu) + 36 tRNA(Gly) + 3 tRNA(His) + 19 tRNA(Ile) + 24 tRNA(Leu) + 25 tRNA(Lys) + 10 tRNA(Met) + 14 tRNA(Phe) + 11 tRNA(Pro) + 21 tRNA(Ser) + 24 tRNA(Thr) + 7 tRNA(Trp) + 8 tRNA(Tyr) + 25 tRNA(Val) + YMR241W_peptide in the cytoplasm. r_YMR241W_peptide_translation, no gene assigned.
- 1774 H2O + 887 ATP + 887 GTP + 36 Ala-tRNA(Ala) + 18 Arg-tRNA(Arg) + 22 Asn-tRNA(Asn) + 26 Asp-tRNA(Asp) + 5 Cys-tRNA(Cys) + 13 Gln-tRNA(Gln) + 19 Glu-tRNA(Glu) + 27 Gly-tRNA(Gly) + 25 His-tRNA(His) + 45 Ile-tRNA(Ile) + 45 Leu-tRNA(Leu) + 12 Lys-tRNA(Lys) + 7 Met-tRNA(Met) + 16 Phe-tRNA(Phe) + 17 Pro-tRNA(Pro) + 51 Ser-tRNA(Ser) + 17 Thr-tRNA(Thr) + 5 Trp-tRNA(Trp) + 9 Tyr-tRNA(Tyr) + 28 Val-tRNA(Val) -> 1774 H+ + 1774 phosphate + 887 ADP + 887 GDP + 36 tRNA(Ala) + 18 tRNA(Arg) + 22 tRNA(Asn) + 26 tRNA(Asp) + 5 tRNA(Cys) + 13 tRNA(Gln) + 19 tRNA(Glu) + 27 tRNA(Gly) + 25 tRNA(His) + 45 tRNA(Ile) + 45 tRNA(Leu) + 12 tRNA(Lys) + 7 tRNA(Met) + 16 tRNA(Phe) + 17 tRNA(Pro) + 51 tRNA(Ser) + 17 tRNA(Thr) + 5 tRNA(Trp) + 9 tRNA(Tyr) + 28 tRNA(Val) + YMR243C_peptide in the cytoplasm. r_YMR243C_peptide_translation, no gene assigned.
- 2782 H2O + 1391 ATP + 1391 GTP + 47 Ala-tRNA(Ala) + 23 Arg-tRNA(Arg) + 32 Asn-tRNA(Asn) + 35 Asp-tRNA(Asp) + 12 Cys-tRNA(Cys) + 14 Gln-tRNA(Gln) + 53 Glu-tRNA(Glu) + 57 Gly-tRNA(Gly) + 14 His-tRNA(His) + 59 Ile-tRNA(Ile) + 58 Leu-tRNA(Leu) + 58 Lys-tRNA(Lys) + 15 Met-tRNA(Met) + 26 Phe-tRNA(Phe) + 32 Pro-tRNA(Pro) + 30 Ser-tRNA(Ser) + 44 Thr-tRNA(Thr) + 11 Trp-tRNA(Trp) + 25 Tyr-tRNA(Tyr) + 50 Val-tRNA(Val) -> 2782 H+ + 2782 phosphate + 1391 ADP + 1391 GDP + 47 tRNA(Ala) + 23 tRNA(Arg) + 32 tRNA(Asn) + 35 tRNA(Asp) + 12 tRNA(Cys) + 14 tRNA(Gln) + 53 tRNA(Glu) + 57 tRNA(Gly) + 14 tRNA(His) + 59 tRNA(Ile) + 58 tRNA(Leu) + 58 tRNA(Lys) + 15 tRNA(Met) + 26 tRNA(Phe) + 32 tRNA(Pro) + 30 tRNA(Ser) + 44 tRNA(Thr) + 11 tRNA(Trp) + 25 tRNA(Tyr) + 50 tRNA(Val) + YMR246W_peptide in the cytoplasm. r_YMR246W_peptide_translation, no gene assigned.
- 2346 H2O + 1173 ATP + 1173 GTP + 34 Ala-tRNA(Ala) + 23 Arg-tRNA(Arg) + 29 Asn-tRNA(Asn) + 29 Asp-tRNA(Asp) + 8 Cys-tRNA(Cys) + 22 Gln-tRNA(Gln) + 44 Glu-tRNA(Glu) + 38 Gly-tRNA(Gly) + 25 His-tRNA(His) + 30 Ile-tRNA(Ile) + 60 Leu-tRNA(Leu) + 39 Lys-tRNA(Lys) + 15 Met-tRNA(Met) + 26 Phe-tRNA(Phe) + 29 Pro-tRNA(Pro) + 48 Ser-tRNA(Ser) + 28 Thr-tRNA(Thr) + 9 Trp-tRNA(Trp) + 17 Tyr-tRNA(Tyr) + 33 Val-tRNA(Val) -> 2346 H+ + 2346 phosphate + 1173 ADP + 1173 GDP + 34 tRNA(Ala) + 23 tRNA(Arg) + 29 tRNA(Asn) + 29 tRNA(Asp) + 8 tRNA(Cys) + 22 tRNA(Gln) + 44 tRNA(Glu) + 38 tRNA(Gly) + 25 tRNA(His) + 30 tRNA(Ile) + 60 tRNA(Leu) + 39 tRNA(Lys) + 15 tRNA(Met) + 26 tRNA(Phe) + 29 tRNA(Pro) + 48 tRNA(Ser) + 28 tRNA(Thr) + 9 tRNA(Trp) + 17 tRNA(Tyr) + 33 tRNA(Val) + YMR250W_peptide in the cytoplasm. r_YMR250W_peptide_translation, no gene assigned.
- 1470 H2O + 735 ATP + 735 GTP + 23 Ala-tRNA(Ala) + 24 Arg-tRNA(Arg) + 20 Asn-tRNA(Asn) + 25 Asp-tRNA(Asp) + 5 Cys-tRNA(Cys) + 8 Gln-tRNA(Gln) + 23 Glu-tRNA(Glu) + 20 Gly-tRNA(Gly) + 11 His-tRNA(His) + 25 Ile-tRNA(Ile) + 28 Leu-tRNA(Leu) + 24 Lys-tRNA(Lys) + 3 Met-tRNA(Met) + 17 Phe-tRNA(Phe) + 20 Pro-tRNA(Pro) + 19 Ser-tRNA(Ser) + 23 Thr-tRNA(Thr) + 9 Trp-tRNA(Trp) + 20 Tyr-tRNA(Tyr) + 20 Val-tRNA(Val) -> 1470 H+ + 1470 phosphate + 735 ADP + 735 GDP + 23 tRNA(Ala) + 24 tRNA(Arg) + 20 tRNA(Asn) + 25 tRNA(Asp) + 5 tRNA(Cys) + 8 tRNA(Gln) + 23 tRNA(Glu) + 20 tRNA(Gly) + 11 tRNA(His) + 25 tRNA(Ile) + 28 tRNA(Leu) + 24 tRNA(Lys) + 3 tRNA(Met) + 17 tRNA(Phe) + 20 tRNA(Pro) + 19 tRNA(Ser) + 23 tRNA(Thr) + 9 tRNA(Trp) + 20 tRNA(Tyr) + 20 tRNA(Val) + YMR251W_peptide in the cytoplasm. r_YMR251W_peptide_translation, no gene assigned.
- 246 H2O + 123 ATP + 123 GTP + 8 Ala-tRNA(Ala) + 3 Arg-tRNA(Arg) + 2 Asn-tRNA(Asn) + 3 Gln-tRNA(Gln) + Gly-tRNA(Gly) + His-tRNA(His) + 6 Ile-tRNA(Ile) + 6 Leu-tRNA(Leu) + 6 Lys-tRNA(Lys) + 2 Met-tRNA(Met) + 3 Phe-tRNA(Phe) + 5 Pro-tRNA(Pro) + 3 Ser-tRNA(Ser) + 2 Thr-tRNA(Thr) + 2 Trp-tRNA(Trp) + 4 Tyr-tRNA(Tyr) + 4 Val-tRNA(Val) -> 246 H+ + 246 phosphate + 123 ADP + 123 GDP + 8 tRNA(Ala) + 3 tRNA(Arg) + 2 tRNA(Asn) + 3 tRNA(Gln) + tRNA(Gly) + tRNA(His) + 6 tRNA(Ile) + 6 tRNA(Leu) + 6 tRNA(Lys) + 2 tRNA(Met) + 3 tRNA(Phe) + 5 tRNA(Pro) + 3 tRNA(Ser) + 2 tRNA(Thr) + 2 tRNA(Trp) + 4 tRNA(Tyr) + 4 tRNA(Val) + YMR256C_peptide in the cytoplasm. r_YMR256C_peptide_translation, no gene assigned.
- 4222 H2O + 2111 ATP + 2111 GTP + 66 Ala-tRNA(Ala) + 43 Arg-tRNA(Arg) + 68 Asn-tRNA(Asn) + 57 Asp-tRNA(Asp) + 13 Cys-tRNA(Cys) + 40 Gln-tRNA(Gln) + 71 Glu-tRNA(Glu) + 40 Gly-tRNA(Gly) + 29 His-tRNA(His) + 68 Ile-tRNA(Ile) + 81 Leu-tRNA(Leu) + 67 Lys-tRNA(Lys) + 21 Met-tRNA(Met) + 50 Phe-tRNA(Phe) + 46 Pro-tRNA(Pro) + 122 Ser-tRNA(Ser) + 45 Thr-tRNA(Thr) + 13 Trp-tRNA(Trp) + 36 Tyr-tRNA(Tyr) + 79 Val-tRNA(Val) -> 4222 H+ + 4222 phosphate + 2111 ADP + 2111 GDP + 66 tRNA(Ala) + 43 tRNA(Arg) + 68 tRNA(Asn) + 57 tRNA(Asp) + 13 tRNA(Cys) + 40 tRNA(Gln) + 71 tRNA(Glu) + 40 tRNA(Gly) + 29 tRNA(His) + 68 tRNA(Ile) + 81 tRNA(Leu) + 67 tRNA(Lys) + 21 tRNA(Met) + 50 tRNA(Phe) + 46 tRNA(Pro) + 122 tRNA(Ser) + 45 tRNA(Thr) + 13 tRNA(Trp) + 36 tRNA(Tyr) + 79 tRNA(Val) + YMR261C_peptide in the cytoplasm. r_YMR261C_peptide_translation, no gene assigned.
- 1246 H2O + 623 ATP + 623 GTP + 8 Ala-tRNA(Ala) + 11 Arg-tRNA(Arg) + 22 Asn-tRNA(Asn) + 19 Asp-tRNA(Asp) + 4 Cys-tRNA(Cys) + 12 Gln-tRNA(Gln) + 21 Glu-tRNA(Glu) + 19 Gly-tRNA(Gly) + 8 His-tRNA(His) + 23 Ile-tRNA(Ile) + 30 Leu-tRNA(Leu) + 29 Lys-tRNA(Lys) + 5 Met-tRNA(Met) + 12 Phe-tRNA(Phe) + 16 Pro-tRNA(Pro) + 19 Ser-tRNA(Ser) + 17 Thr-tRNA(Thr) + 6 Trp-tRNA(Trp) + 11 Tyr-tRNA(Tyr) + 19 Val-tRNA(Val) -> 1246 H+ + 1246 phosphate + 623 ADP + 623 GDP + 8 tRNA(Ala) + 11 tRNA(Arg) + 22 tRNA(Asn) + 19 tRNA(Asp) + 4 tRNA(Cys) + 12 tRNA(Gln) + 21 tRNA(Glu) + 19 tRNA(Gly) + 8 tRNA(His) + 23 tRNA(Ile) + 30 tRNA(Leu) + 29 tRNA(Lys) + 5 tRNA(Met) + 12 tRNA(Phe) + 16 tRNA(Pro) + 19 tRNA(Ser) + 17 tRNA(Thr) + 6 tRNA(Trp) + 11 tRNA(Tyr) + 19 tRNA(Val) + YMR267W_peptide in the cytoplasm. r_YMR267W_peptide_translation, no gene assigned.
- 914 H2O + 457 ATP + 457 GTP + 21 Ala-tRNA(Ala) + 10 Arg-tRNA(Arg) + 9 Asn-tRNA(Asn) + 7 Asp-tRNA(Asp) + 3 Cys-tRNA(Cys) + 11 Gln-tRNA(Gln) + 15 Glu-tRNA(Glu) + 18 Gly-tRNA(Gly) + 2 His-tRNA(His) + 20 Ile-tRNA(Ile) + 20 Leu-tRNA(Leu) + 15 Lys-tRNA(Lys) + 4 Met-tRNA(Met) + 12 Phe-tRNA(Phe) + 6 Pro-tRNA(Pro) + 19 Ser-tRNA(Ser) + 11 Thr-tRNA(Thr) + 8 Tyr-tRNA(Tyr) + 17 Val-tRNA(Val) -> 914 H+ + 914 phosphate + 457 ADP + 457 GDP + 21 tRNA(Ala) + 10 tRNA(Arg) + 9 tRNA(Asn) + 7 tRNA(Asp) + 3 tRNA(Cys) + 11 tRNA(Gln) + 15 tRNA(Glu) + 18 tRNA(Gly) + 2 tRNA(His) + 20 tRNA(Ile) + 20 tRNA(Leu) + 15 tRNA(Lys) + 4 tRNA(Met) + 12 tRNA(Phe) + 6 tRNA(Pro) + 19 tRNA(Ser) + 11 tRNA(Thr) + 8 tRNA(Tyr) + 17 tRNA(Val) + YMR271C_peptide in the cytoplasm. r_YMR271C_peptide_translation, no gene assigned.
- 1542 H2O + 771 ATP + 771 GTP + 22 Ala-tRNA(Ala) + 10 Arg-tRNA(Arg) + 13 Asn-tRNA(Asn) + 24 Asp-tRNA(Asp) + 7 Cys-tRNA(Cys) + 7 Gln-tRNA(Gln) + 23 Glu-tRNA(Glu) + 20 Gly-tRNA(Gly) + 21 His-tRNA(His) + 12 Ile-tRNA(Ile) + 46 Leu-tRNA(Leu) + 27 Lys-tRNA(Lys) + 10 Met-tRNA(Met) + 29 Phe-tRNA(Phe) + 18 Pro-tRNA(Pro) + 18 Ser-tRNA(Ser) + 21 Thr-tRNA(Thr) + 9 Trp-tRNA(Trp) + 24 Tyr-tRNA(Tyr) + 24 Val-tRNA(Val) -> 1542 H+ + 1542 phosphate + 771 ADP + 771 GDP + 22 tRNA(Ala) + 10 tRNA(Arg) + 13 tRNA(Asn) + 24 tRNA(Asp) + 7 tRNA(Cys) + 7 tRNA(Gln) + 23 tRNA(Glu) + 20 tRNA(Gly) + 21 tRNA(His) + 12 tRNA(Ile) + 46 tRNA(Leu) + 27 tRNA(Lys) + 10 tRNA(Met) + 29 tRNA(Phe) + 18 tRNA(Pro) + 18 tRNA(Ser) + 21 tRNA(Thr) + 9 tRNA(Trp) + 24 tRNA(Tyr) + 24 tRNA(Val) + YMR272C_peptide in the cytoplasm. r_YMR272C_peptide_translation, no gene assigned.
- 2494 H2O + 1247 ATP + 1247 GTP + 38 Ala-tRNA(Ala) + 21 Arg-tRNA(Arg) + 32 Asn-tRNA(Asn) + 38 Asp-tRNA(Asp) + 6 Cys-tRNA(Cys) + 22 Gln-tRNA(Gln) + 43 Glu-tRNA(Glu) + 36 Gly-tRNA(Gly) + 19 His-tRNA(His) + 35 Ile-tRNA(Ile) + 50 Leu-tRNA(Leu) + 47 Lys-tRNA(Lys) + 18 Met-tRNA(Met) + 35 Phe-tRNA(Phe) + 35 Pro-tRNA(Pro) + 35 Ser-tRNA(Ser) + 30 Thr-tRNA(Thr) + 10 Trp-tRNA(Trp) + 28 Tyr-tRNA(Tyr) + 45 Val-tRNA(Val) -> 2494 H+ + 2494 phosphate + 1247 ADP + 1247 GDP + 38 tRNA(Ala) + 21 tRNA(Arg) + 32 tRNA(Asn) + 38 tRNA(Asp) + 6 tRNA(Cys) + 22 tRNA(Gln) + 43 tRNA(Glu) + 36 tRNA(Gly) + 19 tRNA(His) + 35 tRNA(Ile) + 50 tRNA(Leu) + 47 tRNA(Lys) + 18 tRNA(Met) + 35 tRNA(Phe) + 35 tRNA(Pro) + 35 tRNA(Ser) + 30 tRNA(Thr) + 10 tRNA(Trp) + 28 tRNA(Tyr) + 45 tRNA(Val) + YMR278W_peptide in the cytoplasm. r_YMR278W_peptide_translation, no gene assigned.
- 1222 H2O + 611 ATP + 611 GTP + 18 Ala-tRNA(Ala) + 13 Arg-tRNA(Arg) + 22 Asn-tRNA(Asn) + 15 Asp-tRNA(Asp) + 2 Cys-tRNA(Cys) + 11 Gln-tRNA(Gln) + 13 Glu-tRNA(Glu) + 7 Gly-tRNA(Gly) + 10 His-tRNA(His) + 28 Ile-tRNA(Ile) + 29 Leu-tRNA(Leu) + 20 Lys-tRNA(Lys) + 8 Met-tRNA(Met) + 17 Phe-tRNA(Phe) + 12 Pro-tRNA(Pro) + 22 Ser-tRNA(Ser) + 14 Thr-tRNA(Thr) + 5 Trp-tRNA(Trp) + 17 Tyr-tRNA(Tyr) + 22 Val-tRNA(Val) -> 1222 H+ + 1222 phosphate + 611 ADP + 611 GDP + 18 tRNA(Ala) + 13 tRNA(Arg) + 22 tRNA(Asn) + 15 tRNA(Asp) + 2 tRNA(Cys) + 11 tRNA(Gln) + 13 tRNA(Glu) + 7 tRNA(Gly) + 10 tRNA(His) + 28 tRNA(Ile) + 29 tRNA(Leu) + 20 tRNA(Lys) + 8 tRNA(Met) + 17 tRNA(Phe) + 12 tRNA(Pro) + 22 tRNA(Ser) + 14 tRNA(Thr) + 5 tRNA(Trp) + 17 tRNA(Tyr) + 22 tRNA(Val) + YMR281W_peptide in the cytoplasm. r_YMR281W_peptide_translation, no gene assigned.
- 1502 H2O + 751 ATP + 751 GTP + 14 Ala-tRNA(Ala) + 22 Arg-tRNA(Arg) + 21 Asn-tRNA(Asn) + 24 Asp-tRNA(Asp) + 8 Cys-tRNA(Cys) + 13 Gln-tRNA(Gln) + 26 Glu-tRNA(Glu) + 22 Gly-tRNA(Gly) + 5 His-tRNA(His) + 28 Ile-tRNA(Ile) + 37 Leu-tRNA(Leu) + 22 Lys-tRNA(Lys) + 14 Met-tRNA(Met) + 14 Phe-tRNA(Phe) + 12 Pro-tRNA(Pro) + 29 Ser-tRNA(Ser) + 23 Thr-tRNA(Thr) + 3 Trp-tRNA(Trp) + 15 Tyr-tRNA(Tyr) + 23 Val-tRNA(Val) -> 1502 H+ + 1502 phosphate + 751 ADP + 751 GDP + 14 tRNA(Ala) + 22 tRNA(Arg) + 21 tRNA(Asn) + 24 tRNA(Asp) + 8 tRNA(Cys) + 13 tRNA(Gln) + 26 tRNA(Glu) + 22 tRNA(Gly) + 5 tRNA(His) + 28 tRNA(Ile) + 37 tRNA(Leu) + 22 tRNA(Lys) + 14 tRNA(Met) + 14 tRNA(Phe) + 12 tRNA(Pro) + 29 tRNA(Ser) + 23 tRNA(Thr) + 3 tRNA(Trp) + 15 tRNA(Tyr) + 23 tRNA(Val) + YMR289W_peptide in the cytoplasm. r_YMR289W_peptide_translation, no gene assigned.
- 1862 H2O + 931 ATP + 931 GTP + 20 Ala-tRNA(Ala) + 19 Arg-tRNA(Arg) + 23 Asn-tRNA(Asn) + 26 Asp-tRNA(Asp) + 6 Cys-tRNA(Cys) + 5 Gln-tRNA(Gln) + 24 Glu-tRNA(Glu) + 37 Gly-tRNA(Gly) + 7 His-tRNA(His) + 34 Ile-tRNA(Ile) + 50 Leu-tRNA(Leu) + 37 Lys-tRNA(Lys) + 8 Met-tRNA(Met) + 22 Phe-tRNA(Phe) + 27 Pro-tRNA(Pro) + 49 Ser-tRNA(Ser) + 23 Thr-tRNA(Thr) + 17 Tyr-tRNA(Tyr) + 31 Val-tRNA(Val) -> 1862 H+ + 1862 phosphate + 931 ADP + 931 GDP + 20 tRNA(Ala) + 19 tRNA(Arg) + 23 tRNA(Asn) + 26 tRNA(Asp) + 6 tRNA(Cys) + 5 tRNA(Gln) + 24 tRNA(Glu) + 37 tRNA(Gly) + 7 tRNA(His) + 34 tRNA(Ile) + 50 tRNA(Leu) + 37 tRNA(Lys) + 8 tRNA(Met) + 22 tRNA(Phe) + 27 tRNA(Pro) + 49 tRNA(Ser) + 23 tRNA(Thr) + 17 tRNA(Tyr) + 31 tRNA(Val) + YMR293C_peptide in the cytoplasm. r_YMR293C_peptide_translation, no gene assigned.
- 2238 H2O + 1119 ATP + 1119 GTP + 36 Ala-tRNA(Ala) + 14 Arg-tRNA(Arg) + 29 Asn-tRNA(Asn) + 24 Asp-tRNA(Asp) + 12 Cys-tRNA(Cys) + 30 Gln-tRNA(Gln) + 33 Glu-tRNA(Glu) + 26 Gly-tRNA(Gly) + 12 His-tRNA(His) + 34 Ile-tRNA(Ile) + 58 Leu-tRNA(Leu) + 34 Lys-tRNA(Lys) + 11 Met-tRNA(Met) + 24 Phe-tRNA(Phe) + 30 Pro-tRNA(Pro) + 47 Ser-tRNA(Ser) + 38 Thr-tRNA(Thr) + 3 Trp-tRNA(Trp) + 24 Tyr-tRNA(Tyr) + 40 Val-tRNA(Val) -> 2238 H+ + 2238 phosphate + 1119 ADP + 1119 GDP + 36 tRNA(Ala) + 14 tRNA(Arg) + 29 tRNA(Asn) + 24 tRNA(Asp) + 12 tRNA(Cys) + 30 tRNA(Gln) + 33 tRNA(Glu) + 26 tRNA(Gly) + 12 tRNA(His) + 34 tRNA(Ile) + 58 tRNA(Leu) + 34 tRNA(Lys) + 11 tRNA(Met) + 24 tRNA(Phe) + 30 tRNA(Pro) + 47 tRNA(Ser) + 38 tRNA(Thr) + 3 tRNA(Trp) + 24 tRNA(Tyr) + 40 tRNA(Val) + YMR296C_peptide in the cytoplasm. r_YMR296C_peptide_translation, no gene assigned.
- 606 H2O + 303 ATP + 303 GTP + 7 Ala-tRNA(Ala) + 6 Arg-tRNA(Arg) + 5 Asn-tRNA(Asn) + 8 Asp-tRNA(Asp) + 5 Cys-tRNA(Cys) + 3 Gln-tRNA(Gln) + 11 Glu-tRNA(Glu) + 8 Gly-tRNA(Gly) + 5 His-tRNA(His) + 14 Ile-tRNA(Ile) + 8 Leu-tRNA(Leu) + 11 Lys-tRNA(Lys) + 3 Met-tRNA(Met) + 6 Phe-tRNA(Phe) + 12 Pro-tRNA(Pro) + 9 Ser-tRNA(Ser) + 9 Thr-tRNA(Thr) + 2 Trp-tRNA(Trp) + 10 Tyr-tRNA(Tyr) + 9 Val-tRNA(Val) -> 606 H+ + 606 phosphate + 303 ADP + 303 GDP + 7 tRNA(Ala) + 6 tRNA(Arg) + 5 tRNA(Asn) + 8 tRNA(Asp) + 5 tRNA(Cys) + 3 tRNA(Gln) + 11 tRNA(Glu) + 8 tRNA(Gly) + 5 tRNA(His) + 14 tRNA(Ile) + 8 tRNA(Leu) + 11 tRNA(Lys) + 3 tRNA(Met) + 6 tRNA(Phe) + 12 tRNA(Pro) + 9 tRNA(Ser) + 9 tRNA(Thr) + 2 tRNA(Trp) + 10 tRNA(Tyr) + 9 tRNA(Val) + YMR298W_peptide in the cytoplasm. r_YMR298W_peptide_translation, no gene assigned.
- 2046 H2O + 1023 ATP + 1023 GTP + 39 Ala-tRNA(Ala) + 31 Arg-tRNA(Arg) + 31 Asn-tRNA(Asn) + 31 Asp-tRNA(Asp) + 14 Cys-tRNA(Cys) + 12 Gln-tRNA(Gln) + 36 Glu-tRNA(Glu) + 41 Gly-tRNA(Gly) + 10 His-tRNA(His) + 32 Ile-tRNA(Ile) + 38 Leu-tRNA(Leu) + 29 Lys-tRNA(Lys) + 11 Met-tRNA(Met) + 20 Phe-tRNA(Phe) + 21 Pro-tRNA(Pro) + 28 Ser-tRNA(Ser) + 23 Thr-tRNA(Thr) + 25 Tyr-tRNA(Tyr) + 39 Val-tRNA(Val) -> 2046 H+ + 2046 phosphate + 1023 ADP + 1023 GDP + 39 tRNA(Ala) + 31 tRNA(Arg) + 31 tRNA(Asn) + 31 tRNA(Asp) + 14 tRNA(Cys) + 12 tRNA(Gln) + 36 tRNA(Glu) + 41 tRNA(Gly) + 10 tRNA(His) + 32 tRNA(Ile) + 38 tRNA(Leu) + 29 tRNA(Lys) + 11 tRNA(Met) + 20 tRNA(Phe) + 21 tRNA(Pro) + 28 tRNA(Ser) + 23 tRNA(Thr) + 25 tRNA(Tyr) + 39 tRNA(Val) + YMR300C_peptide in the cytoplasm. r_YMR300C_peptide_translation, no gene assigned.
- 2766 H2O + 1383 ATP + 1383 GTP + 49 Ala-tRNA(Ala) + 40 Arg-tRNA(Arg) + 34 Asn-tRNA(Asn) + 35 Asp-tRNA(Asp) + 4 Cys-tRNA(Cys) + 27 Gln-tRNA(Gln) + 29 Glu-tRNA(Glu) + 41 Gly-tRNA(Gly) + 11 His-tRNA(His) + 56 Ile-tRNA(Ile) + 80 Leu-tRNA(Leu) + 47 Lys-tRNA(Lys) + 16 Met-tRNA(Met) + 37 Phe-tRNA(Phe) + 23 Pro-tRNA(Pro) + 44 Ser-tRNA(Ser) + 46 Thr-tRNA(Thr) + 8 Trp-tRNA(Trp) + 16 Tyr-tRNA(Tyr) + 48 Val-tRNA(Val) -> 2766 H+ + 2766 phosphate + 1383 ADP + 1383 GDP + 49 tRNA(Ala) + 40 tRNA(Arg) + 34 tRNA(Asn) + 35 tRNA(Asp) + 4 tRNA(Cys) + 27 tRNA(Gln) + 29 tRNA(Glu) + 41 tRNA(Gly) + 11 tRNA(His) + 56 tRNA(Ile) + 80 tRNA(Leu) + 47 tRNA(Lys) + 16 tRNA(Met) + 37 tRNA(Phe) + 23 tRNA(Pro) + 44 tRNA(Ser) + 46 tRNA(Thr) + 8 tRNA(Trp) + 16 tRNA(Tyr) + 48 tRNA(Val) + YMR301C_peptide in the cytoplasm. r_YMR301C_peptide_translation, no gene assigned.
- 1398 H2O + 699 ATP + 699 GTP + 37 Ala-tRNA(Ala) + 8 Arg-tRNA(Arg) + 13 Asn-tRNA(Asn) + 15 Asp-tRNA(Asp) + 8 Cys-tRNA(Cys) + 6 Gln-tRNA(Gln) + 21 Glu-tRNA(Glu) + 42 Gly-tRNA(Gly) + 11 His-tRNA(His) + 22 Ile-tRNA(Ile) + 25 Leu-tRNA(Leu) + 24 Lys-tRNA(Lys) + 6 Met-tRNA(Met) + 8 Phe-tRNA(Phe) + 15 Pro-tRNA(Pro) + 24 Ser-tRNA(Ser) + 14 Thr-tRNA(Thr) + 5 Trp-tRNA(Trp) + 13 Tyr-tRNA(Tyr) + 32 Val-tRNA(Val) -> 1398 H+ + 1398 phosphate + 699 ADP + 699 GDP + 37 tRNA(Ala) + 8 tRNA(Arg) + 13 tRNA(Asn) + 15 tRNA(Asp) + 8 tRNA(Cys) + 6 tRNA(Gln) + 21 tRNA(Glu) + 42 tRNA(Gly) + 11 tRNA(His) + 22 tRNA(Ile) + 25 tRNA(Leu) + 24 tRNA(Lys) + 6 tRNA(Met) + 8 tRNA(Phe) + 15 tRNA(Pro) + 24 tRNA(Ser) + 14 tRNA(Thr) + 5 tRNA(Trp) + 13 tRNA(Tyr) + 32 tRNA(Val) + YMR303C_peptide in the cytoplasm. r_YMR303C_peptide_translation, no gene assigned.
- 7146 H2O + 3573 ATP + 3573 GTP + 92 Ala-tRNA(Ala) + 82 Arg-tRNA(Arg) + 80 Asn-tRNA(Asn) + 70 Asp-tRNA(Asp) + 26 Cys-tRNA(Cys) + 61 Gln-tRNA(Gln) + 103 Glu-tRNA(Glu) + 89 Gly-tRNA(Gly) + 38 His-tRNA(His) + 132 Ile-tRNA(Ile) + 206 Leu-tRNA(Leu) + 100 Lys-tRNA(Lys) + 44 Met-tRNA(Met) + 154 Phe-tRNA(Phe) + 75 Pro-tRNA(Pro) + 133 Ser-tRNA(Ser) + 96 Thr-tRNA(Thr) + 39 Trp-tRNA(Trp) + 81 Tyr-tRNA(Tyr) + 85 Val-tRNA(Val) -> 7146 H+ + 7146 phosphate + 3573 ADP + 3573 GDP + 92 tRNA(Ala) + 82 tRNA(Arg) + 80 tRNA(Asn) + 70 tRNA(Asp) + 26 tRNA(Cys) + 61 tRNA(Gln) + 103 tRNA(Glu) + 89 tRNA(Gly) + 38 tRNA(His) + 132 tRNA(Ile) + 206 tRNA(Leu) + 100 tRNA(Lys) + 44 tRNA(Met) + 154 tRNA(Phe) + 75 tRNA(Pro) + 133 tRNA(Ser) + 96 tRNA(Thr) + 39 tRNA(Trp) + 81 tRNA(Tyr) + 85 tRNA(Val) + YMR306W_peptide in the cytoplasm. r_YMR306W_peptide_translation, no gene assigned.
- 2574 H2O + 1287 ATP + 1287 GTP + 26 Ala-tRNA(Ala) + 30 Arg-tRNA(Arg) + 43 Asn-tRNA(Asn) + 24 Asp-tRNA(Asp) + 12 Cys-tRNA(Cys) + 22 Gln-tRNA(Gln) + 41 Glu-tRNA(Glu) + 27 Gly-tRNA(Gly) + 12 His-tRNA(His) + 54 Ile-tRNA(Ile) + 80 Leu-tRNA(Leu) + 43 Lys-tRNA(Lys) + 15 Met-tRNA(Met) + 27 Phe-tRNA(Phe) + 32 Pro-tRNA(Pro) + 43 Ser-tRNA(Ser) + 39 Thr-tRNA(Thr) + 7 Trp-tRNA(Trp) + 27 Tyr-tRNA(Tyr) + 39 Val-tRNA(Val) -> 2574 H+ + 2574 phosphate + 1287 ADP + 1287 GDP + 26 tRNA(Ala) + 30 tRNA(Arg) + 43 tRNA(Asn) + 24 tRNA(Asp) + 12 tRNA(Cys) + 22 tRNA(Gln) + 41 tRNA(Glu) + 27 tRNA(Gly) + 12 tRNA(His) + 54 tRNA(Ile) + 80 tRNA(Leu) + 43 tRNA(Lys) + 15 tRNA(Met) + 27 tRNA(Phe) + 32 tRNA(Pro) + 43 tRNA(Ser) + 39 tRNA(Thr) + 7 tRNA(Trp) + 27 tRNA(Tyr) + 39 tRNA(Val) + YMR313C_peptide in the cytoplasm. r_YMR313C_peptide_translation, no gene assigned.
- 1446 H2O + 723 ATP + 723 GTP + 19 Ala-tRNA(Ala) + 11 Arg-tRNA(Arg) + 10 Asn-tRNA(Asn) + 20 Asp-tRNA(Asp) + 10 Cys-tRNA(Cys) + 7 Gln-tRNA(Gln) + 25 Glu-tRNA(Glu) + 38 Gly-tRNA(Gly) + 11 His-tRNA(His) + 24 Ile-tRNA(Ile) + 24 Leu-tRNA(Leu) + 30 Lys-tRNA(Lys) + 12 Met-tRNA(Met) + 11 Phe-tRNA(Phe) + 18 Pro-tRNA(Pro) + 26 Ser-tRNA(Ser) + 12 Thr-tRNA(Thr) + 4 Trp-tRNA(Trp) + 17 Tyr-tRNA(Tyr) + 32 Val-tRNA(Val) -> 1446 H+ + 1446 phosphate + 723 ADP + 723 GDP + 19 tRNA(Ala) + 11 tRNA(Arg) + 10 tRNA(Asn) + 20 tRNA(Asp) + 10 tRNA(Cys) + 7 tRNA(Gln) + 25 tRNA(Glu) + 38 tRNA(Gly) + 11 tRNA(His) + 24 tRNA(Ile) + 24 tRNA(Leu) + 30 tRNA(Lys) + 12 tRNA(Met) + 11 tRNA(Phe) + 18 tRNA(Pro) + 26 tRNA(Ser) + 12 tRNA(Thr) + 4 tRNA(Trp) + 17 tRNA(Tyr) + 32 tRNA(Val) + YMR318C_peptide in the cytoplasm. r_YMR318C_peptide_translation, no gene assigned.
- 2214 H2O + 1107 ATP + 1107 GTP + 31 Ala-tRNA(Ala) + 30 Arg-tRNA(Arg) + 24 Asn-tRNA(Asn) + 32 Asp-tRNA(Asp) + 9 Cys-tRNA(Cys) + 17 Gln-tRNA(Gln) + 35 Glu-tRNA(Glu) + 38 Gly-tRNA(Gly) + 10 His-tRNA(His) + 53 Ile-tRNA(Ile) + 41 Leu-tRNA(Leu) + 23 Lys-tRNA(Lys) + 14 Met-tRNA(Met) + 28 Phe-tRNA(Phe) + 19 Pro-tRNA(Pro) + 34 Ser-tRNA(Ser) + 36 Thr-tRNA(Thr) + 16 Trp-tRNA(Trp) + 19 Tyr-tRNA(Tyr) + 44 Val-tRNA(Val) -> 2214 H+ + 2214 phosphate + 1107 ADP + 1107 GDP + 31 tRNA(Ala) + 30 tRNA(Arg) + 24 tRNA(Asn) + 32 tRNA(Asp) + 9 tRNA(Cys) + 17 tRNA(Gln) + 35 tRNA(Glu) + 38 tRNA(Gly) + 10 tRNA(His) + 53 tRNA(Ile) + 41 tRNA(Leu) + 23 tRNA(Lys) + 14 tRNA(Met) + 28 tRNA(Phe) + 19 tRNA(Pro) + 34 tRNA(Ser) + 36 tRNA(Thr) + 16 tRNA(Trp) + 19 tRNA(Tyr) + 44 tRNA(Val) + YMR319C_peptide in the cytoplasm. r_YMR319C_peptide_translation, no gene assigned.
- 954 H2O + 477 ATP + 477 GTP + 23 Ala-tRNA(Ala) + 9 Arg-tRNA(Arg) + 12 Asn-tRNA(Asn) + 15 Asp-tRNA(Asp) + Cys-tRNA(Cys) + Gln-tRNA(Gln) + 12 Glu-tRNA(Glu) + 21 Gly-tRNA(Gly) + 6 His-tRNA(His) + 19 Ile-tRNA(Ile) + 18 Leu-tRNA(Leu) + 19 Lys-tRNA(Lys) + 3 Met-tRNA(Met) + 15 Phe-tRNA(Phe) + 9 Pro-tRNA(Pro) + 15 Ser-tRNA(Ser) + 16 Thr-tRNA(Thr) + 2 Trp-tRNA(Trp) + 10 Tyr-tRNA(Tyr) + 12 Val-tRNA(Val) -> 954 H+ + 954 phosphate + 477 ADP + 477 GDP + 23 tRNA(Ala) + 9 tRNA(Arg) + 12 tRNA(Asn) + 15 tRNA(Asp) + tRNA(Cys) + tRNA(Gln) + 12 tRNA(Glu) + 21 tRNA(Gly) + 6 tRNA(His) + 19 tRNA(Ile) + 18 tRNA(Leu) + 19 tRNA(Lys) + 3 tRNA(Met) + 15 tRNA(Phe) + 9 tRNA(Pro) + 15 tRNA(Ser) + 16 tRNA(Thr) + 2 tRNA(Trp) + 10 tRNA(Tyr) + 12 tRNA(Val) + YMR322C_peptide in the cytoplasm. r_YMR322C_peptide_translation, no gene assigned.
- 1754 H2O + 877 ATP + 877 GTP + 46 Ala-tRNA(Ala) + 17 Arg-tRNA(Arg) + 21 Asn-tRNA(Asn) + 27 Asp-tRNA(Asp) + 7 Cys-tRNA(Cys) + 11 Gln-tRNA(Gln) + 30 Glu-tRNA(Glu) + 38 Gly-tRNA(Gly) + 10 His-tRNA(His) + 33 Ile-tRNA(Ile) + 37 Leu-tRNA(Leu) + 26 Lys-tRNA(Lys) + 9 Met-tRNA(Met) + 12 Phe-tRNA(Phe) + 16 Pro-tRNA(Pro) + 32 Ser-tRNA(Ser) + 19 Thr-tRNA(Thr) + 5 Trp-tRNA(Trp) + 14 Tyr-tRNA(Tyr) + 28 Val-tRNA(Val) -> 1754 H+ + 1754 phosphate + 877 ADP + 877 GDP + 46 tRNA(Ala) + 17 tRNA(Arg) + 21 tRNA(Asn) + 27 tRNA(Asp) + 7 tRNA(Cys) + 11 tRNA(Gln) + 30 tRNA(Glu) + 38 tRNA(Gly) + 10 tRNA(His) + 33 tRNA(Ile) + 37 tRNA(Leu) + 26 tRNA(Lys) + 9 tRNA(Met) + 12 tRNA(Phe) + 16 tRNA(Pro) + 32 tRNA(Ser) + 19 tRNA(Thr) + 5 tRNA(Trp) + 14 tRNA(Tyr) + 28 tRNA(Val) + YMR323W_peptide in the cytoplasm. r_YMR323W_peptide_translation, no gene assigned.
- 1142 H2O + 571 ATP + 571 GTP + 24 Ala-tRNA(Ala) + 14 Arg-tRNA(Arg) + 8 Asn-tRNA(Asn) + 6 Asp-tRNA(Asp) + 4 Cys-tRNA(Cys) + 10 Gln-tRNA(Gln) + 11 Glu-tRNA(Glu) + 27 Gly-tRNA(Gly) + 3 His-tRNA(His) + 20 Ile-tRNA(Ile) + 25 Leu-tRNA(Leu) + 16 Lys-tRNA(Lys) + 9 Met-tRNA(Met) + 15 Phe-tRNA(Phe) + 11 Pro-tRNA(Pro) + 28 Ser-tRNA(Ser) + 24 Thr-tRNA(Thr) + 5 Trp-tRNA(Trp) + 11 Tyr-tRNA(Tyr) + 14 Val-tRNA(Val) -> 1142 H+ + 1142 phosphate + 571 ADP + 571 GDP + 24 tRNA(Ala) + 14 tRNA(Arg) + 8 tRNA(Asn) + 6 tRNA(Asp) + 4 tRNA(Cys) + 10 tRNA(Gln) + 11 tRNA(Glu) + 27 tRNA(Gly) + 3 tRNA(His) + 20 tRNA(Ile) + 25 tRNA(Leu) + 16 tRNA(Lys) + 9 tRNA(Met) + 15 tRNA(Phe) + 11 tRNA(Pro) + 28 tRNA(Ser) + 24 tRNA(Thr) + 5 tRNA(Trp) + 11 tRNA(Tyr) + 14 tRNA(Val) + YNL003C_peptide in the cytoplasm. r_YNL003C_peptide_translation, no gene assigned.
- 1686 H2O + 843 ATP + 843 GTP + 24 Ala-tRNA(Ala) + 19 Arg-tRNA(Arg) + 18 Asn-tRNA(Asn) + 31 Asp-tRNA(Asp) + 2 Cys-tRNA(Cys) + 15 Gln-tRNA(Gln) + 24 Glu-tRNA(Glu) + 27 Gly-tRNA(Gly) + 7 His-tRNA(His) + 36 Ile-tRNA(Ile) + 35 Leu-tRNA(Leu) + 47 Lys-tRNA(Lys) + 16 Met-tRNA(Met) + 21 Phe-tRNA(Phe) + 12 Pro-tRNA(Pro) + 22 Ser-tRNA(Ser) + 29 Thr-tRNA(Thr) + 4 Trp-tRNA(Trp) + 12 Tyr-tRNA(Tyr) + 20 Val-tRNA(Val) -> 1686 H+ + 1686 phosphate + 843 ADP + 843 GDP + 24 tRNA(Ala) + 19 tRNA(Arg) + 18 tRNA(Asn) + 31 tRNA(Asp) + 2 tRNA(Cys) + 15 tRNA(Gln) + 24 tRNA(Glu) + 27 tRNA(Gly) + 7 tRNA(His) + 36 tRNA(Ile) + 35 tRNA(Leu) + 47 tRNA(Lys) + 16 tRNA(Met) + 21 tRNA(Phe) + 12 tRNA(Pro) + 22 tRNA(Ser) + 29 tRNA(Thr) + 4 tRNA(Trp) + 12 tRNA(Tyr) + 20 tRNA(Val) + YNL009W_peptide in the cytoplasm. r_YNL009W_peptide_translation, no gene assigned.
- 2094 H2O + 1047 ATP + 1047 GTP + 20 Ala-tRNA(Ala) + 27 Arg-tRNA(Arg) + 33 Asn-tRNA(Asn) + 38 Asp-tRNA(Asp) + 13 Cys-tRNA(Cys) + 16 Gln-tRNA(Gln) + 40 Glu-tRNA(Glu) + 27 Gly-tRNA(Gly) + 17 His-tRNA(His) + 36 Ile-tRNA(Ile) + 42 Leu-tRNA(Leu) + 33 Lys-tRNA(Lys) + 12 Met-tRNA(Met) + 41 Phe-tRNA(Phe) + 16 Pro-tRNA(Pro) + 29 Ser-tRNA(Ser) + 21 Thr-tRNA(Thr) + 11 Trp-tRNA(Trp) + 26 Tyr-tRNA(Tyr) + 25 Val-tRNA(Val) -> 2094 H+ + 2094 phosphate + 1047 ADP + 1047 GDP + 20 tRNA(Ala) + 27 tRNA(Arg) + 33 tRNA(Asn) + 38 tRNA(Asp) + 13 tRNA(Cys) + 16 tRNA(Gln) + 40 tRNA(Glu) + 27 tRNA(Gly) + 17 tRNA(His) + 36 tRNA(Ile) + 42 tRNA(Leu) + 33 tRNA(Lys) + 12 tRNA(Met) + 41 tRNA(Phe) + 16 tRNA(Pro) + 29 tRNA(Ser) + 21 tRNA(Thr) + 11 tRNA(Trp) + 26 tRNA(Tyr) + 25 tRNA(Val) + YNL029C_peptide in the cytoplasm. r_YNL029C_peptide_translation, no gene assigned.
- 890 H2O + 445 ATP + 445 GTP + 11 Ala-tRNA(Ala) + 5 Arg-tRNA(Arg) + 19 Asn-tRNA(Asn) + 9 Asp-tRNA(Asp) + 9 Cys-tRNA(Cys) + 12 Gln-tRNA(Gln) + 12 Glu-tRNA(Glu) + 10 Gly-tRNA(Gly) + 10 His-tRNA(His) + 14 Ile-tRNA(Ile) + 23 Leu-tRNA(Leu) + 14 Lys-tRNA(Lys) + 4 Met-tRNA(Met) + 6 Phe-tRNA(Phe) + 7 Pro-tRNA(Pro) + 16 Ser-tRNA(Ser) + 18 Thr-tRNA(Thr) + 2 Trp-tRNA(Trp) + 8 Tyr-tRNA(Tyr) + 13 Val-tRNA(Val) -> 890 H+ + 890 phosphate + 445 ADP + 445 GDP + 11 tRNA(Ala) + 5 tRNA(Arg) + 19 tRNA(Asn) + 9 tRNA(Asp) + 9 tRNA(Cys) + 12 tRNA(Gln) + 12 tRNA(Glu) + 10 tRNA(Gly) + 10 tRNA(His) + 14 tRNA(Ile) + 23 tRNA(Leu) + 14 tRNA(Lys) + 4 tRNA(Met) + 6 tRNA(Phe) + 7 tRNA(Pro) + 16 tRNA(Ser) + 18 tRNA(Thr) + 2 tRNA(Trp) + 8 tRNA(Tyr) + 13 tRNA(Val) + YNL036W_peptide in the cytoplasm. r_YNL036W_peptide_translation, no gene assigned.
- 1446 H2O + 723 ATP + 723 GTP + 29 Ala-tRNA(Ala) + 18 Arg-tRNA(Arg) + 19 Asn-tRNA(Asn) + 18 Asp-tRNA(Asp) + 8 Gln-tRNA(Gln) + 22 Glu-tRNA(Glu) + 32 Gly-tRNA(Gly) + 10 His-tRNA(His) + 32 Ile-tRNA(Ile) + 28 Leu-tRNA(Leu) + 26 Lys-tRNA(Lys) + 9 Met-tRNA(Met) + 12 Phe-tRNA(Phe) + 13 Pro-tRNA(Pro) + 20 Ser-tRNA(Ser) + 30 Thr-tRNA(Thr) + 2 Trp-tRNA(Trp) + 8 Tyr-tRNA(Tyr) + 25 Val-tRNA(Val) -> 1446 H+ + 1446 phosphate + 723 ADP + 723 GDP + 29 tRNA(Ala) + 18 tRNA(Arg) + 19 tRNA(Asn) + 18 tRNA(Asp) + 8 tRNA(Gln) + 22 tRNA(Glu) + 32 tRNA(Gly) + 10 tRNA(His) + 32 tRNA(Ile) + 28 tRNA(Leu) + 26 tRNA(Lys) + 9 tRNA(Met) + 12 tRNA(Phe) + 13 tRNA(Pro) + 20 tRNA(Ser) + 30 tRNA(Thr) + 2 tRNA(Trp) + 8 tRNA(Tyr) + 25 tRNA(Val) + YNL037C_peptide in the cytoplasm. r_YNL037C_peptide_translation, no gene assigned.
- 922 H2O + 461 ATP + 461 GTP + 4 Ala-tRNA(Ala) + 18 Arg-tRNA(Arg) + 13 Asn-tRNA(Asn) + 6 Asp-tRNA(Asp) + 2 Cys-tRNA(Cys) + 10 Gln-tRNA(Gln) + 13 Glu-tRNA(Glu) + 11 Gly-tRNA(Gly) + 2 His-tRNA(His) + 28 Ile-tRNA(Ile) + 24 Leu-tRNA(Leu) + 18 Lys-tRNA(Lys) + 5 Met-tRNA(Met) + 18 Phe-tRNA(Phe) + 7 Pro-tRNA(Pro) + 16 Ser-tRNA(Ser) + 9 Thr-tRNA(Thr) + Trp-tRNA(Trp) + 7 Tyr-tRNA(Tyr) + 18 Val-tRNA(Val) -> 922 H+ + 922 phosphate + 461 ADP + 461 GDP + 4 tRNA(Ala) + 18 tRNA(Arg) + 13 tRNA(Asn) + 6 tRNA(Asp) + 2 tRNA(Cys) + 10 tRNA(Gln) + 13 tRNA(Glu) + 11 tRNA(Gly) + 2 tRNA(His) + 28 tRNA(Ile) + 24 tRNA(Leu) + 18 tRNA(Lys) + 5 tRNA(Met) + 18 tRNA(Phe) + 7 tRNA(Pro) + 16 tRNA(Ser) + 9 tRNA(Thr) + tRNA(Trp) + 7 tRNA(Tyr) + 18 tRNA(Val) + YNL038W_peptide in the cytoplasm. r_YNL038W_peptide_translation, no gene assigned.
- 2690 H2O + 1345 ATP + 1345 GTP + 35 Ala-tRNA(Ala) + 29 Arg-tRNA(Arg) + 33 Asn-tRNA(Asn) + 46 Asp-tRNA(Asp) + 6 Cys-tRNA(Cys) + 25 Gln-tRNA(Gln) + 39 Glu-tRNA(Glu) + 28 Gly-tRNA(Gly) + 21 His-tRNA(His) + 42 Ile-tRNA(Ile) + 66 Leu-tRNA(Leu) + 46 Lys-tRNA(Lys) + 10 Met-tRNA(Met) + 47 Phe-tRNA(Phe) + 34 Pro-tRNA(Pro) + 53 Ser-tRNA(Ser) + 42 Thr-tRNA(Thr) + 13 Trp-tRNA(Trp) + 23 Tyr-tRNA(Tyr) + 34 Val-tRNA(Val) -> 2690 H+ + 2690 phosphate + 1345 ADP + 1345 GDP + 35 tRNA(Ala) + 29 tRNA(Arg) + 33 tRNA(Asn) + 46 tRNA(Asp) + 6 tRNA(Cys) + 25 tRNA(Gln) + 39 tRNA(Glu) + 28 tRNA(Gly) + 21 tRNA(His) + 42 tRNA(Ile) + 66 tRNA(Leu) + 46 tRNA(Lys) + 10 tRNA(Met) + 47 tRNA(Phe) + 34 tRNA(Pro) + 53 tRNA(Ser) + 42 tRNA(Thr) + 13 tRNA(Trp) + 23 tRNA(Tyr) + 34 tRNA(Val) + YNL045W_peptide in the cytoplasm. r_YNL045W_peptide_translation, no gene assigned.
- 2198 H2O + 1099 ATP + 1099 GTP + 24 Ala-tRNA(Ala) + 16 Arg-tRNA(Arg) + 32 Asn-tRNA(Asn) + 30 Asp-tRNA(Asp) + 7 Cys-tRNA(Cys) + 16 Gln-tRNA(Gln) + 26 Glu-tRNA(Glu) + 30 Gly-tRNA(Gly) + 9 His-tRNA(His) + 47 Ile-tRNA(Ile) + 50 Leu-tRNA(Leu) + 53 Lys-tRNA(Lys) + 12 Met-tRNA(Met) + 34 Phe-tRNA(Phe) + 27 Pro-tRNA(Pro) + 39 Ser-tRNA(Ser) + 24 Thr-tRNA(Thr) + 15 Trp-tRNA(Trp) + 24 Tyr-tRNA(Tyr) + 34 Val-tRNA(Val) -> 2198 H+ + 2198 phosphate + 1099 ADP + 1099 GDP + 24 tRNA(Ala) + 16 tRNA(Arg) + 32 tRNA(Asn) + 30 tRNA(Asp) + 7 tRNA(Cys) + 16 tRNA(Gln) + 26 tRNA(Glu) + 30 tRNA(Gly) + 9 tRNA(His) + 47 tRNA(Ile) + 50 tRNA(Leu) + 53 tRNA(Lys) + 12 tRNA(Met) + 34 tRNA(Phe) + 27 tRNA(Pro) + 39 tRNA(Ser) + 24 tRNA(Thr) + 15 tRNA(Trp) + 24 tRNA(Tyr) + 34 tRNA(Val) + YNL048W_peptide in the cytoplasm. r_YNL048W_peptide_translation, no gene assigned.
- 618 H2O + 309 ATP + 309 GTP + 14 Ala-tRNA(Ala) + 9 Arg-tRNA(Arg) + 7 Asn-tRNA(Asn) + 5 Asp-tRNA(Asp) + 11 Gln-tRNA(Gln) + 8 Glu-tRNA(Glu) + 12 Gly-tRNA(Gly) + His-tRNA(His) + 4 Ile-tRNA(Ile) + 13 Leu-tRNA(Leu) + 11 Lys-tRNA(Lys) + 6 Met-tRNA(Met) + 5 Phe-tRNA(Phe) + 6 Pro-tRNA(Pro) + 15 Ser-tRNA(Ser) + 7 Thr-tRNA(Thr) + 6 Trp-tRNA(Trp) + 4 Tyr-tRNA(Tyr) + 10 Val-tRNA(Val) -> 618 H+ + 618 phosphate + 309 ADP + 309 GDP + 14 tRNA(Ala) + 9 tRNA(Arg) + 7 tRNA(Asn) + 5 tRNA(Asp) + 11 tRNA(Gln) + 8 tRNA(Glu) + 12 tRNA(Gly) + tRNA(His) + 4 tRNA(Ile) + 13 tRNA(Leu) + 11 tRNA(Lys) + 6 tRNA(Met) + 5 tRNA(Phe) + 6 tRNA(Pro) + 15 tRNA(Ser) + 7 tRNA(Thr) + 6 tRNA(Trp) + 4 tRNA(Tyr) + 10 tRNA(Val) + YNL052W_peptide in the cytoplasm. r_YNL052W_peptide_translation, no gene assigned.
- 2350 H2O + 1175 ATP + 1175 GTP + 33 Ala-tRNA(Ala) + 25 Arg-tRNA(Arg) + 20 Asn-tRNA(Asn) + 23 Asp-tRNA(Asp) + 15 Cys-tRNA(Cys) + 17 Gln-tRNA(Gln) + 20 Glu-tRNA(Glu) + 46 Gly-tRNA(Gly) + 7 His-tRNA(His) + 48 Ile-tRNA(Ile) + 64 Leu-tRNA(Leu) + 32 Lys-tRNA(Lys) + 19 Met-tRNA(Met) + 38 Phe-tRNA(Phe) + 25 Pro-tRNA(Pro) + 51 Ser-tRNA(Ser) + 42 Thr-tRNA(Thr) + 10 Trp-tRNA(Trp) + 21 Tyr-tRNA(Tyr) + 31 Val-tRNA(Val) -> 2350 H+ + 2350 phosphate + 1175 ADP + 1175 GDP + 33 tRNA(Ala) + 25 tRNA(Arg) + 20 tRNA(Asn) + 23 tRNA(Asp) + 15 tRNA(Cys) + 17 tRNA(Gln) + 20 tRNA(Glu) + 46 tRNA(Gly) + 7 tRNA(His) + 48 tRNA(Ile) + 64 tRNA(Leu) + 32 tRNA(Lys) + 19 tRNA(Met) + 38 tRNA(Phe) + 25 tRNA(Pro) + 51 tRNA(Ser) + 42 tRNA(Thr) + 10 tRNA(Trp) + 21 tRNA(Tyr) + 31 tRNA(Val) + YNL065W_peptide in the cytoplasm. r_YNL065W_peptide_translation, no gene assigned.